One subsystem of JB_bin_2_pep (JianfengLiu1/Biohydrogen_GEMs_iMeta), a genome-scale metabolic model of an organism or community that the file does not name: 67 reactions and 52 genes.
The model file names no subsystems; reactions are grouped by the subsystem or pathway that their identifiers have in BiGG, VMH, KEGG or MetaCyc, so a group may be only a fragment of its pathway.

1. 2-Inosose dehydratase, EC 4.2.1.44
   2-Inosose -> D-2,3-Diketo 4-deoxy-epi-inositol + H2O  (cytosol)
   Genes: JB_bin_2_GM000093
   Rhea 14065, 14066; KEGG R02782, R05659; MetaNetX MNXR137940

2. 5-keto-D-gluconate 5-reductase
   D-Gluconate + NAD+ <-> 5-Dehydro-D-gluconate + H+ + NADH  (cytosol)
   Genes: JB_bin_2_GM000913

3. Arbutin 6-phosphate glucohydrolase, EC 3.2.1.86
   Arbutin 6-phosphate + H2O -> D-Glucose 6-phosphate + Hydroquinone  (cytosol)
   Genes: JB_bin_2_GM000861
   MetaNetX MNXR95165

4. Phosphoglucomutase, EC 5.4.2.2, 5.4.2.5, 5.4.2.8
   D-Glucose 1-phosphate <-> D-Glucose 6-phosphate  (cytosol)
   Genes: JB_bin_2_GM000526 or JB_bin_2_GM000983
   KEGG R08639; MetaNetX MNXR102548

5. N-acetylmuramate 6-phosphate hydrolase, EC 4.2.1.126
   N-acetylmuramate 6-phosphate + H2O -> N-Acetyl-D-glucosamine 6-phosphate + D-Lactate  (cytosol)
   Rhea 26410, 26411; KEGG R08555; MetaNetX MNXR95273

6. N-acetylglucosamine-6-phosphate deacetylase, EC 3.5.1.25
   N-Acetyl-D-glucosamine 6-phosphate + H2O -> Acetate + D-Glucosamine 6-phosphate  (cytosol)
   Genes: JB_bin_2_GM000157 or JB_bin_2_GM000730
   Rhea 22936, 22937; KEGG R02059; MetaNetX MNXR95528

7. Glucosamine-6-phosphate deaminase, EC 3.5.99.6
   D-Glucosamine 6-phosphate + H2O -> D-Fructose 6-phosphate + Ammonium  (cytosol)
   Genes: JB_bin_2_GM000731 or JB_bin_2_GM000764
   KEGG R00765; MetaNetX MNXR99905

8. Mannose-6-phosphate isomerase, EC 5.3.1.8
   D-Mannose 6-phosphate <-> D-Fructose 6-phosphate  (cytosol)
   Genes: JB_bin_2_GM000637 or JB_bin_2_GM001271
   KEGG R01819; MetaNetX MNXR101382

9. Alcohol dehydrogenase (glycerol), EC 1.1.1.21, 1.1.1.72
   D-Glyceraldehyde + H+ + NADH <-> Glycerol + NAD+  (cytosol)
   Genes: JB_bin_2_GM000428 or JB_bin_2_GM000821
   Rhea 30027, 30028; KEGG R01036; MetaNetX MNXR95709

10. Glycerol dehydrogenase, EC 1.1.1.6
   Glycerol + NAD+ -> Dihydroxyacetone + H+ + NADH  (cytosol)
   Genes: JB_bin_2_GM000331
   Rhea 13769, 13770; KEGG R01034; MetaNetX MNXR100326

11. Glycerol kinase, EC 2.7.1.30
   ATP + Glycerol -> ADP + Glycerol 3-phosphate + H+  (cytosol)
   Genes: JB_bin_2_GM000623
   Rhea 21644, 21645; KEGG R00847; MetaNetX MNXR100348

12. Glycerol-3-phosphatase, EC 3.1.3.2, 3.1.3.21
   Glycerol 3-phosphate + H2O -> Glycerol + Phosphate  (cytosol)
   Genes: JB_bin_2_GM000538
   KEGG R00841; MetaNetX MNXR99894

13. Alcohol dehydrogenase (butanol), EC 1.1.1.-
   Butanol + NAD+ <-> Butanal + H+ + NADH  (cytosol)
   Genes: JB_bin_2_GM000428 or JB_bin_2_GM001112
   Rhea 33199, 33200; KEGG R03544; MetaNetX MNXR95728

14. Altronate hydrolase, EC 4.2.1.7
   D-Altronate -> 2-Dehydro-3-deoxy-D-gluconate + H2O  (cytosol)
   Genes: JB_bin_2_GM000489
   Rhea 15957, 15958; KEGG R01540; MetaNetX MNXR138045

15. 2-dehydro-3-deoxygluconokinase, EC 2.7.1.178, 2.7.1.45
   2-Dehydro-3-deoxy-D-gluconate + ATP -> 2-Dehydro-3-deoxy-D-gluconate 6-phosphate + ADP + H+  (cytosol)
   Genes: JB_bin_2_GM000912
   Rhea 14797, 14798; KEGG R01541; MetaNetX MNXR138209

16. L-fucose isomerase, EC 5.3.1.3
   D Arabinose <-> D-Ribulose  (cytosol)
   Genes: JB_bin_2_GM000997
   Rhea 13849, 13850; KEGG R01577; MetaNetX MNXR95909

17. L-arabinose isomerase, EC 5.3.1.4, 5.3.1.5
   L-Arabinose <-> L-Ribulose  (cytosol)
   MetaNetX MNXR95922

18. L-ribulokinase (L-ribulose), EC 2.7.1.16
   ATP + L-Ribulose -> ADP + H+ + L-Ribulose 5-phosphate  (cytosol)
   Genes: JB_bin_2_GM000507
   Rhea 22072, 22073; KEGG R02439; MetaNetX MNXR103433

19. L-ribulose-phosphate 4-epimerase, EC 5.1.3.4
   L-Ribulose 5-phosphate <-> D-Xylulose 5-phosphate  (cytosol)
   Genes: JB_bin_2_GM000488
   Rhea 22368, 22369; KEGG R05850; MetaNetX MNXR103434

20. 6-phospho-beta-glucosidase
   6-Phospho-beta-D-glucosyl-(1,4)-D-glucose + H2O -> D-Glucose 6-phosphate + D-Glucose  (cytosol)
   Genes: JB_bin_2_GM000861
   MetaNetX MNXR96242

21. 3,5-cyclic-nucleotide phosphodiesterase
   Cyclic diguanosine monophosphate + H2O -> 5-Phosphoguanylyl(3->5)guanosine + H+  (cytosol)
   Genes: JB_bin_2_GM000297
   MetaNetX MNXR96524

22. 2-Deoxy-5-Keto-D-gluconate kinase, EC 2.7.1.92
   ATP + 2-Deoxy-5-keto-D-gluconic acid -> ADP + 2-Deoxy-5-keto-D-gluconic acid 6-phosphate + H+  (cytosol)
   Rhea 13497, 13498; KEGG R05661; MetaNetX MNXR97071

23. 2-Deoxy-5-keto-D-gluconate 6-phosphate aldolase, EC 4.1.2.29
   2-Deoxy-5-keto-D-gluconic acid 6-phosphate -> Dihydroxyacetone phosphate + Malonate semialdehyde  (cytosol)
   Rhea 13177, 13178; KEGG R05378; MetaNetX MNXR97072

24. Alkaline phosphatase, EC 3.1.3.1, 3.1.3.2
   Dihydroxyacetone phosphate + H2O -> Dihydroxyacetone + Phosphate  (cytosol)
   Genes: JB_bin_2_GM001102
   Rhea 51728, 51729; KEGG R01010; MetaNetX MNXR95764

25. Rhamnulose-1-phosphate aldolase, EC 4.1.2.19
   L-Rhamnulose 1-phosphate <-> Dihydroxyacetone phosphate + L-Lactaldehyde  (cytosol)
   Rhea 19689, 19690; KEGG R02263; MetaNetX MNXR104043

26. Tagatose-bisphosphate aldolase, EC 4.1.2.40
   D-Tagatose 1,6-biphosphate <-> Dihydroxyacetone phosphate + Glyceraldehyde 3-phosphate  (cytosol)
   Genes: JB_bin_2_GM000287
   Rhea 22948, 22949; KEGG R01069; MetaNetX MNXR104798

27. Diacetylchitobiose-6-phosphate hydrolase
   Diacetylchitobiose-6-phosphate + H2O -> N-Acetyl-D-glucosamine 6-phosphate + N-Acetyl-D-glucosamine  (cytosol)
   MetaNetX MNXR96671

28. Deoxyribokinase, EC 2.7.1.15
   ATP + Deoxyribose -> 2-Deoxy-D-ribose 5-phosphate + ADP + H+  (cytosol)
   KEGG R02750; MetaNetX MNXR97781

29. Deoxyribose-phosphate aldolase, EC 4.1.2.4
   2-Deoxy-D-ribose 5-phosphate -> Acetaldehyde + Glyceraldehyde 3-phosphate  (cytosol)
   Genes: JB_bin_2_GM001530
   Rhea 12821, 12822; KEGG R01066; MetaNetX MNXR97787

30. A-galactosidase (melibiose), EC 3.2.1.22
   H2O + Melibiose -> D-Galactose + D-Glucose  (cytosol)
   Genes: JB_bin_2_GM000473
   MetaNetX MNXR138470

31. Hexokinase (D-mannose:ATP), EC 2.7.1.1, 2.7.1.7
   ATP + D-Mannose -> ADP + H+ + D-Mannose 6-phosphate  (cytosol)
   Genes: JB_bin_2_GM000060
   Rhea 11028, 11029; KEGG R01326; MetaNetX MNXR95795

32. Phosphomannomutase, EC 5.4.2.8
   D-Mannose 1-phosphate <-> D-Mannose 6-phosphate  (cytosol)
   Genes: JB_bin_2_GM000972 or JB_bin_2_GM001271 or JB_bin_2_GM001460
   Rhea 11140, 11141; KEGG R01818; MetaNetX MNXR101729

33. Hydroxypyruvate reductase (NADH), EC 1.1.1.26, 1.1.1.29, 1.1.1.81
   H+ + Hydroxypyruvate + NADH -> (R)-Glycerate + NAD+  (cytosol)
   Genes: JB_bin_2_GM000904 or JB_bin_2_GM001212
   Rhea 17905, 17906; KEGG R01388; MetaNetX MNXR100325

34. Ketoinositol reductase
   2-Inosose + H+ + NADPH -> Myo-Inositol + NADP+  (cytosol)
   Genes: JB_bin_2_GM000291 or JB_bin_2_GM001230
   MetaNetX MNXR100838

35. Myo-Inositol:oxygen oxidoreductase, EC 1.13.99.1
   Myo-Inositol + O2 <-> D-Glucuronate + H2O + H+  (cytosol)
   Rhea 23696, 23697; KEGG R01184; MetaNetX MNXR100839

36. B-galactosidase, EC 3.2.1.108, 3.2.1.23
   H2O + Lactose -> D-Galactose + D-Glucose  (cytosol)
   Genes: JB_bin_2_GM000506
   Rhea 10076, 10077; KEGG R01100, R06114; MetaNetX MNXR101000

37. B-galactosidase, EC 3.2.1.108, 3.2.1.23
   H2O + Lactose -> D-Galactose + D-Glucose  (periplasm)
   Genes: JB_bin_2_GM001164
   Rhea 10076, 10077; KEGG R01100, R06114; MetaNetX MNXR101000

38. Lyxose isomerase, EC 5.3.1.-
   L-Lyxose -> L-Xylulose  (cytosol)
   Genes: JB_bin_2_GM000492
   KEGG R01906; MetaNetX MNXR138561

39. L-xylulokinase, EC 2.7.1.53
   ATP + L-Xylulose -> ADP + H+ + L-Xylulose 5-phosphate  (cytosol)
   Rhea 18869, 18870; KEGG R01901; MetaNetX MNXR138925

40. L-xylulose 5-phosphate 3-epimerase, EC 5.-.-.-, 5.1.3.22
   L-Xylulose 5-phosphate -> L-Ribulose 5-phosphate  (cytosol)
   Rhea 18497, 18498; KEGG R03244; MetaNetX MNXR105224

41. 1-O-Methyl-Beta-D-glucuronidase
   H2O + 1-O-methyl-Beta-D-glucuronate -> D-Glucuronate + Methanol  (cytosol)
   Genes: JB_bin_2_GM001078

42. Maltodextrin glucosidase (maltoheptaose), EC 3.2.1.20
   H2O + Maltoheptaose -> D-Glucose + Maltohexaose  (cytosol)
   Genes: JB_bin_2_GM000571
   MetaNetX MNXR101623

43. Maltodextrin glucosidase (maltohexaose), EC 3.2.1.20
   H2O + Maltohexaose -> D-Glucose + Maltopentaose  (cytosol)
   Genes: JB_bin_2_GM000571
   MetaNetX MNXR101622

44. Maltodextrin glucosidase (maltopentaose), EC 3.2.1.20, 3.2.1.74
   H2O + Maltopentaose -> D-Glucose + Maltotetraose  (cytosol)
   Genes: JB_bin_2_GM000571
   MetaNetX MNXR101621

45. Maltodextrin glucosidase (maltotetraose)
   H2O + Maltotetraose -> D-Glucose + Maltotriose  (cytosol)
   Genes: JB_bin_2_GM000571
   MetaNetX MNXR101620

46. Maltodextrin glucosidase (maltotriose), EC 3.2.1.20
   H2O + Maltotriose -> D-Glucose + Maltose  (cytosol)
   Genes: JB_bin_2_GM000571
   MetaNetX MNXR101619

47. 2-Oxobutanoate formate lyase, EC 2.3.1.54
   2-Oxobutanoate + CoA -> Formate + Propanoyl-CoA  (cytosol)
   Genes: JB_bin_2_GM000285
   Rhea 28054, 28055; KEGG R06987; MetaNetX MNXR102135

48. Phosphate acetyltransferase, EC 2.3.1.222, 2.3.1.8
   Phosphate + Propanoyl-CoA -> CoA + Propanoyl phosphate  (cytosol)
   Genes: JB_bin_2_GM001403
   Rhea 28046, 28047; KEGG R00921; MetaNetX MNXR102416

49. Propionate kinase, EC 2.7.2.15
   ADP + Propanoyl phosphate <-> ATP + Propionate (n-C3:0)  (cytosol)
   Genes: JB_bin_2_GM000245
   MetaNetX MNXR95897

50. Phosphofructokinase, EC 2.7.1.11, 2.7.1.144, 2.7.1.56
   ATP + D-Tagatose 6-phosphate -> ADP + H+ + D-Tagatose 1,6-biphosphate  (cytosol)
   Genes: JB_bin_2_GM000621
   Rhea 12420, 12421; KEGG R03236; MetaNetX MNXR102509

51. Phosphoglycolate phosphatase, EC 3.1.3.18
   2-Phosphoglycolate + H2O -> Glycolate + Phosphate  (cytosol)
   Genes: JB_bin_2_GM000068 or JB_bin_2_GM001481
   Rhea 14369, 14370; KEGG R01334; MetaNetX MNXR102543

52. Glycolate oxidase
   2-Demethylmenaquinone 8 + Glycolate -> 2-Demethylmenaquinol 8 + Glyoxylate  (cytosol)
   MetaNetX MNXR100341

53. L-rhamnose isomerase, EC 5.3.1.14
   L-Rhamnose <-> L-Rhamnulose  (cytosol)
   Genes: JB_bin_2_GM000492
   Rhea 23160, 23161; KEGG R02437; MetaNetX MNXR104038

54. Rhamnulokinase, EC 2.7.1.5
   ATP + L-Rhamnulose -> ADP + H+ + L-Rhamnulose 1-phosphate  (cytosol)
   Genes: JB_bin_2_GM000998
   Rhea 20117, 20118; KEGG R03014; MetaNetX MNXR104039

55. Sucrose hydrolyzing enzyme, EC 2.4.1.10, 2.4.1.4, 2.4.1.9, 3.2.1.10, 3.2.1.20, 3.2.1.26, 3.2.1.48
   H2O + Sucrose -> D-Fructose + D-Glucose  (cytosol)
   Genes: JB_bin_2_GM000571
   KEGG R00801, R06087; MetaNetX MNXR104638

56. Hexokinase (D-fructose:ATP), EC 2.7.1.1, 2.7.1.4
   ATP + D-Fructose -> ADP + D-Fructose 6-phosphate + H+  (cytosol)
   Genes: JB_bin_2_GM000713
   KEGG R00867; MetaNetX MNXR100614

57. Tagaturonate reductase, EC 1.1.1.58
   D-Altronate + NAD+ <-> H+ + NADH + D-Tagaturonate  (cytosol)
   Rhea 17813, 17814; KEGG R02555; MetaNetX MNXR104710

58. Taurine dioxygenase, EC 1.14.11.17
   2-Oxoglutarate + O2 + Taurine -> Aminoacetaldehyde + CO2 + H+ + Sulfite + Succinate  (cytosol)
   Rhea 15909, 15910; KEGG R05320; MetaNetX MNXR104730

59. Trehalose-6-phosphate hydrolase, EC 3.2.1.122, 3.2.1.93
   H2O + Alpha,alpha'-Trehalose 6-phosphate -> D-Glucose 6-phosphate + D-Glucose  (cytosol)
   Genes: JB_bin_2_GM000571
   Rhea 23008, 23009; KEGG R00837, R06113; MetaNetX MNXR104925

60. UDPglucose 4-epimerase, EC 5.1.3.2
   UDPglucose <-> UDPgalactose  (cytosol)
   Genes: JB_bin_2_GM000339 or JB_bin_2_GM001006
   Rhea 22168, 22169; KEGG R00291; MetaNetX MNXR143428

61. UDPglucose--hexose-1-phosphate uridylyltransferase, EC 2.7.7.12
   Alpha-D-Galactose 1-phosphate + UDPglucose <-> D-Glucose 1-phosphate + UDPgalactose  (cytosol)
   Rhea 13989, 13990; KEGG R00955; MetaNetX MNXR143436

62. Xylose isomerase, EC 5.3.1.5
   D-Xylose <-> D-Xylulose  (cytosol)
   Rhea 22816, 22817; KEGG R01432; MetaNetX MNXR105253

63. Xylulokinase, EC 2.7.1.17
   ATP + D-Xylulose -> ADP + H+ + D-Xylulose 5-phosphate  (cytosol)
   Genes: JB_bin_2_GM000507 or JB_bin_2_GM001122
   Rhea 10964, 10965; KEGG R01639; MetaNetX MNXR105255

64. Phenylacetate-CoA ligase, EC 6.2.1.30
   ATP + CoA + Phenylacetic acid -> AMP + Phenylacetyl-CoA + Diphosphate  (cytosol)
   Genes: JB_bin_2_GM000920
   Rhea 20956, 20957; KEGG R02539; MetaNetX MNXR102315

65. Phenylacetyl-CoA thioesterase
   H2O + Phenylacetyl-CoA -> CoA + H+ + Phenylacetic acid  (cytosol)

66. Ribose 5-phosphate phosphatase
   H2O + Alpha-D-Ribose 5-phosphate -> Phosphate + D-Ribose  (cytosol)
   Genes: JB_bin_2_GM000538
   MetaNetX MNXR103410

67. Ribokinase, EC 2.7.1.15
   ATP + D-Ribose -> ADP + H+ + Alpha-D-Ribose 5-phosphate  (cytosol)
   Genes: JB_bin_2_GM001115
   MetaNetX MNXR103431

Subsystem: Alternate Carbon Metabolism